Klebsiella_variicola_Metacyc (JunGeng/Microbiota-D3): 8-amino-7-oxononanoate biosynthesis I
Organism: Klebsiella variicola
10 reactions and 9 genes.

1. 3-oxo-glutaryl-[acp] methyl ester reductase (RXN-11476), EC 1.1.1.100
   3-Ketoglutaryl-ACP-methyl-ester + NADPH + H+ → 3-Hydroxyglutaryl-ACP-methyl-ester + NADP+  (system)
   Genes: WP_002899294.1 or WP_012542123.1 or WP_040973985.1

2. 3-hydroxyglutaryl-[acp] methyl ester dehydratase (RXN-11477), EC 4.2.1.59
   3-Hydroxyglutaryl-ACP-methyl-ester → Enoylglutaryl-ACP-methyl-esters + H2O  (system)
   Genes: WP_004145858.1

3. enoylglutaryl-[acp] methyl ester reductase (RXN-11478), EC 1.3.1.9
   Enoylglutaryl-ACP-methyl-esters + NADH + H+ → Glutaryl-ACP-methyl-esters + NAD+  (system)
   Genes: WP_008807797.1

4. 3-oxo-pimeloyl-[acp] methyl ester synthase (RXN-11479), EC 2.3.1.179, 2.3.1.41
   Glutaryl-ACP-methyl-esters + Malonyl-acyl-carrierprotein- + H+ → 3-Ketopimeloyl-ACP-methyl-esters + Acyl carrier protein + CO2  (system)
   Genes: WP_008803915.1

5. 3-oxo-pimeloyl-[acp] methyl ester reductase (RXN-11480), EC 1.1.1.100
   3-Ketopimeloyl-ACP-methyl-esters + NADPH + H+ → 3-hydroxypimeloyl-ACP-methyl-esters + NADP+  (system)
   Genes: WP_002899294.1 or WP_012542123.1 or WP_040973985.1

6. 3-hydroxypimeloyl-[acp] methyl ester dehydratase (RXN-11481), EC 4.2.1.59
   3-hydroxypimeloyl-ACP-methyl-esters → Enoylpimeloyl-ACP-methyl-esters + H2O  (system)
   Genes: WP_004145858.1

7. enoylpimeloyl-[acp] methyl ester reductase (RXN-11482), EC 1.3.1.9
   Enoylpimeloyl-ACP-methyl-esters + NADH + H+ → NAD+ + O-[S-(6-methoxycarbonylhexanoyl)pantetheine-4'-phosphoryl]-L-serine(1-) residue  (system)
   Genes: WP_008807797.1

8. pimeloyl-[acp] methyl ester esterase;pimeloyl-[acyl-carrier protein] methyl ester esterase;pimelyl-[acyl-carrier protein] methyl ester esterase (RXN-11483), EC 3.1.1.85
   O-[S-(6-methoxycarbonylhexanoyl)pantetheine-4'-phosphoryl]-L-serine(1-) residue + H2O → methanol + H+ + 7-Hydroxy-7-oxoheptanoyl-[acyl-carrier protein]  (system)
   Genes: WP_032733884.1

9. 8-amino-7-oxononanoate synthase (RXN-11484), EC 2.3.1.47
   L-alanine + H+ + 7-Hydroxy-7-oxoheptanoyl-[acyl-carrier protein] → 8-amino-7-oxononanoate + Acyl carrier protein + CO2  (system)
   Genes: WP_040973970.1

10. malonyl-CoA methyltransferase (RXN-11475), EC 2.1.1.197
   Malonyl-acyl-carrierprotein- + S-Adenosyl-L-methionine → S-adenosyl-L-homocysteine + Malonyl-acp-methyl-ester  (system)
   Genes: WP_012542398.1

Genes: WP_004145858.1, WP_008807797.1, WP_008803915.1, WP_002899294.1, WP_012542123.1, WP_040973985.1, WP_032733884.1, WP_040973970.1, WP_012542398.1